One subsystem of AGORA2 Prevotella maculosa DSM 19339 JCM 15638, a genome-scale metabolic model of Prevotella maculosa DSM 19339 JCM 15638, version 2.01: 45 reactions and 24 genes.
Reactions are grouped by the subsystem they have in other AGORA2 strains.

- 2,3-cyclic UMP(1-) + Water → 3-UMP(2-) + proton in the cytoplasm. 2,3-Cyclic UMP 3-nucleotidohydrolase (EC 3.1.4.16), encoded by H164_RS0105105 or H164_RS0104045. MetaNetX MNXR34.
- 2,3-Cyclic CMP + Water → 3-cmp + proton in the cytoplasm. 2,3-Cyclic CMP 3-nucleotidohydrolase (EC 3.1.4.16), encoded by H164_RS0104045 or H164_RS0105105. MetaNetX MNXR35.
- 2,3-Cyclic AMP + Water → 3-AMP(2-) + proton in the cytoplasm. 2,3-Cyclic AMP 3-nucleotidohydrolase (EC 3.1.4.16), encoded by H164_RS0105105 or H164_RS0104045. MetaNetX MNXR36.
- 2,3-Cyclic GMP + Water → 3-GMP + proton in the cytoplasm. 2,3-Cyclic GMP 3-nucleotidohydrolase (EC 3.1.4.16), encoded by H164_RS0104045 or H164_RS0105105. MetaNetX MNXR37.
- AMP + ATP ⇌ 2 ADP in the cytoplasm. Adenylate Kinase (EC 2.7.4.3), encoded by H164_RS0106470. Rhea 12976; KEGG R00127; MetaNetX MNXR95450.
- ATP → 3,5-cyclic AMP(1-) + Diphosphate in the cytoplasm. Adenylate Cyclase (EC 4.6.1.1), encoded by H164_RS15185 or H164_RS15180 or H164_RS15185 or H164_RS15180. Rhea 15392; KEGG R00089; MetaNetX MNXR95444.
- L-aspartate + GTP + IMP → N6-(1,2-Dicarboxyethyl)-AMP + GDP + 2 proton + hydrogenphosphate in the cytoplasm. Adenylosuccinate Synthase (EC 6.3.4.4), encoded by H164_RS0112160. Rhea 15756; KEGG R01135; MetaNetX MNXR95495.
- Water + adenosine 3,5-bismonophosphate(4-) → AMP + hydrogenphosphate in the cytoplasm. 3, 5-Bisphosphate Nucleotidase (EC 3.1.3.7, 3.1.3.97), no gene assigned. Rhea 10043; KEGG R00188; MetaNetX MNXR96321.
- ATP + Cytidine → ADP + CMP + proton in the cytoplasm. ATPcytidine 5-Phosphotransferase (EC 2.7.1.213, 2.7.1.48), encoded by H164_RS0100425 or H164_RS0113205. Rhea 24677; KEGG R00513; MetaNetX MNXR97041.
- Cytidine + GTP → CMP + GDP + proton in the cytoplasm. cytidine kinase (GTP) (EC 2.7.1.213, 2.7.1.48), encoded by H164_RS0113205 or H164_RS0100425. Rhea 28165; KEGG R00517; MetaNetX MNXR97042.
- Cytidine + ITP(3-) → CMP + proton + IDP(3-) in the cytoplasm. ITPcytidine 5-phosphotransferase (EC 2.7.4.14), encoded by H164_RS0103785 or H164_RS0103640. MetaNetX MNXR73711.
- ATP + CMP ⇌ ADP + CDP in the cytoplasm. Cytidylate Kinase (CMP) (EC 2.7.4.14, 2.7.4.25), encoded by H164_RS0103640 or H164_RS0103785. Rhea 11603; KEGG R00512; MetaNetX MNXR97047.
- ATP + dCMP ⇌ ADP + dCDP in the cytoplasm. Cytidylate Kinase (dCMP) (EC 2.7.4.13, 2.7.4.14, 2.7.4.25), encoded by H164_RS0103640 or H164_RS0103785. Rhea 25097; KEGG R01665; MetaNetX MNXR97053.
- ATP + Deoxyuridine → ADP + dUMP + proton in the cytoplasm. Deoxyuridine Kinase (ATP:Deoxyuridine) (EC 2.7.1.145, 2.7.1.21), encoded by H164_RS0101560. Rhea 28209; KEGG R02099; MetaNetX MNXR97817.
- Deoxyuridine + hydrogenphosphate ⇌ 2-Deoxy-D-ribose 1-phosphate + uracil in the cytoplasm. Deoxyuridine Phosphorylase (EC 2.4.2.1, 2.4.2.2, 2.4.2.3, 2.4.2.4), encoded by H164_RS0108545 or H164_RS0104415. Rhea 22827; KEGG R02484; MetaNetX MNXR97818.
- Water + IMP + Nicotinamide adenine dinucleotide → proton + Nicotinamide adenine dinucleotide - reduced + Xanthosine 5-phosphate in the cytoplasm. IMP Dehydrogenase (EC 1.1.1.205), encoded by H164_RS0101335. Rhea 11711; KEGG R01130; MetaNetX MNXR100830.
- ATP + L-glutamine + Water + Xanthosine 5-phosphate → AMP + L-glutamate + GMP + 2 proton + Diphosphate in the cytoplasm. GMP Synthase (EC 6.3.5.2), encoded by H164_RS0104865. Rhea 11683; KEGG R01231; MetaNetX MNXR100384.
- ATP + GMP ⇌ ADP + GDP in the cytoplasm. Guanylate Kinase (GMP:ATP) (EC 2.7.4.8), encoded by H164_RS15235. Rhea 20783; KEGG R00332; MetaNetX MNXR100144.
- dATP + GMP ⇌ dADP + GDP in the cytoplasm. guanylate kinase (GMPdATP) (EC 2.7.4.8), encoded by H164_RS15235. MetaNetX MNXR69139.
- ATP + dAMP(2-) ⇌ ADP + dADP in the cytoplasm. ATP:AMP Phosphotransferase Ec:2.7.4.11, encoded by H164_RS0106470. MetaNetX MNXR68634.
- GMP + Water → Guanosine + hydrogenphosphate in the cytoplasm. 5-Nucleotidase (GMP) (EC 3.1.3.5), encoded by H164_RS0104045 or H164_RS0106350 or H164_RS0106355 or H164_RS0105105. Rhea 27717; KEGG R01227; MetaNetX MNXR100381.
- Water + Xanthosine 5-phosphate → hydrogenphosphate + xanthosine in the cytoplasm. 5-Nucleotidase (XMP) (EC 3.1.3.5), encoded by H164_RS0105105 or H164_RS0106355 or H164_RS0106350 or H164_RS0104045. Rhea 28533; KEGG R02719; MetaNetX MNXR102029.
- hydrogenphosphate + xanthosine ⇌ alpha-D-Ribose 1-phosphate + Xanthine in the cytoplasm. Purine-Nucleoside Phosphorylase (Xanthosine) (EC 2.4.2.-, 2.4.2.1), encoded by H164_RS0104415 or H164_RS0108545. Rhea 27641; KEGG R02297; MetaNetX MNXR103349.
- Adenosine + hydrogenphosphate ⇌ Adenine + alpha-D-Ribose 1-phosphate in the cytoplasm. Purine-Nucleoside Phosphorylase (Adenosine) (EC 2.4.2.1), encoded by H164_RS0104415 or H164_RS0108545. Rhea 27645; KEGG R01561; MetaNetX MNXR103343.
- ATP + GDP ⇌ ADP + GTP in the cytoplasm. Nucleoside-Diphosphate Kinase (ATP:GDP) (EC 2.7.4.6), no gene assigned. Rhea 27689; KEGG R00330; MetaNetX MNXR96119.
- ATP + UDP ⇌ ADP + UTP in the cytoplasm. Nucleoside-Diphosphate Kinase (ATP:UDP) (EC 2.7.4.6), no gene assigned. Rhea 25101; KEGG R00156; MetaNetX MNXR101935.
- ATP + Ammonium + UTP → ADP + CTP + 2 proton + hydrogenphosphate in the cytoplasm. CTP Synthase (NH3) (EC 6.3.4.2), encoded by H164_RS0104965. Rhea 16600; KEGG R00571; MetaNetX MNXR96944.
- CTP + Reduced thioredoxin → dCTP + Water + Oxidized thioredoxin in the cytoplasm. ribonucleoside-triphosphate reductase (CTP) (EC 1.17.4.2), encoded by H164_RS0102115. KEGG R02022; MetaNetX MNXR104076.
- Cytidine + UTP → CMP + proton + UDP in the cytoplasm. UTPcytidine 5-phosphotransferase (EC 2.7.1.48), encoded by H164_RS0113205 or H164_RS0100425. MetaNetX MNXR73672.
- Reduced thioredoxin + UTP → dUTP + Water + Oxidized thioredoxin in the cytoplasm. ribonucleoside-triphosphate reductase (UTP) (EC 1.17.4.2), encoded by H164_RS0102115. KEGG R02023; MetaNetX MNXR104079.
- AMP + Water → Adenosine + hydrogenphosphate in the cytoplasm. 5-Nucleotidase (AMP) (EC 3.1.3.5), encoded by H164_RS0106350 or H164_RS0106355 or H164_RS0105105 or H164_RS0104045. Rhea 29378; KEGG R00183; MetaNetX MNXR102037.
- Water + Guanosine 3,5-bis(diphosphate) → GDP + Diphosphate in the cytoplasm. guanosine-3,5-bis(diphosphate) 3-diphosphatase (EC 3.1.7.2), encoded by H164_RS0100690. MetaNetX MNXR69771.
- ATP + Reduced thioredoxin → dATP + Water + Oxidized thioredoxin in the cytoplasm. ribonucleoside-triphosphate reductase (ATP) (EC 1.17.4.2), encoded by H164_RS0102115. KEGG R02014; MetaNetX MNXR104070.
- GTP + Reduced thioredoxin → dGTP + Water + Oxidized thioredoxin in the cytoplasm. ribonucleoside-triphosphate reductase (GTP) (EC 1.17.4.2), encoded by H164_RS0102115. KEGG R02020; MetaNetX MNXR104073.
- dGTP + Water → Deoxyguanosine + triphosphate(5-) in the cytoplasm. Nucleoside triphosphate tripolyhydrolase (EC 3.1.5.1), encoded by H164_RS0105600. MetaNetX MNXR69563.
- ATP + Deoxyguanosine → ADP + dGMP + proton in the cytoplasm. ATP:Deoxyguanosine 5-Phosphotransferase (EC 2.7.1.113), encoded by (H164_RS0106730 or H164_RS0106735) and (H164_RS0106735 or H164_RS0106730). MetaNetX MNXR1527.
- ATP + dGMP ⇌ ADP + dGDP in the cytoplasm. Deoxyguanylate Kinase (dGMP:ATP) (EC 2.7.4.12, 2.7.4.13, 2.7.4.8), encoded by H164_RS15235. Rhea 12700; KEGG R02090; MetaNetX MNXR97320.
- dGMP + Water → Deoxyguanosine + hydrogenphosphate in the cytoplasm. 5-Nucleotidase (dGMP) (EC 3.1.3.5, 3.1.3.89), encoded by H164_RS0105105 or H164_RS0106350 or H164_RS0106355 or H164_RS0104045. Rhea 29382; KEGG R01968; MetaNetX MNXR102038.
- AMP + triphosphate(5-) ⇌ ADP + Diphosphate in the cytoplasm. adenylate kinase (Inorganic triphosphate) (EC 2.7.4.3), encoded by H164_RS0106470. MetaNetX MNXR480.
- ATP + Thymidine → ADP + dTMP + proton in the cytoplasm. Thymidine Kinase (ATP:Thymidine) (EC 2.7.1.145, 2.7.1.21), encoded by H164_RS0101560. KEGG R01567; MetaNetX MNXR104885.
- ATP + dTMP → ADP + dTDP in the cytoplasm. DTMP Kinase (EC 2.7.4.12, 2.7.4.13, 2.7.4.9), no gene assigned. Rhea 13520; KEGG R02094; MetaNetX MNXR97804.
- ATP + dTDP ⇌ ADP + dTTP in the cytoplasm. Nucleoside-Diphosphate Kinase (ATP:dTDP) (EC 2.7.4.6), no gene assigned. Rhea 27685; KEGG R02093; MetaNetX MNXR101937.
- ATP + UMP ⇌ ADP + UDP in the cytoplasm. UMP Kinase (EC 2.7.4.14, 2.7.4.22, 2.7.4.4), no gene assigned. KEGG R00158; MetaNetX MNXR105118.
- ATP + 2-deoxyadenosine → ADP + dAMP(2-) + proton in the cytoplasm. Deoxyadenosine Kinase (EC 2.7.1.145, 2.7.1.74, 2.7.1.76), encoded by (H164_RS0106735 or H164_RS0106730) and (H164_RS0106735 or H164_RS0106730). Rhea 23455; KEGG R02089; MetaNetX MNXR97079.
- dAMP(2-) + Water → 2-deoxyadenosine + hydrogenphosphate in the cytoplasm. 5-Nucleotidase (dAMP) (EC 3.1.3.5, 3.1.3.89), encoded by H164_RS0104045 or H164_RS0105105 or H164_RS0106355 or H164_RS0106350. Rhea 29374; KEGG R02088; MetaNetX MNXR102036.

Subsystem: Nucleotide interconversion